Cardiolipin Biosynthesis CL(i-13:0/20:0/a-21:0/23:0) (PW247978)

Organism: Homo sapiens
Category: Metabolic

Description:
Cardiolipin (CL) is an important component of the inner mitochondrial membrane where it constitutes about 20% of the total lipid composition. It is essential for the optimal function of numerous enzymes that are involved in mitochondrial energy metabolism (Wikipedia). Cardiolipin biosynthesis occurs mainly in the mitochondria, but there also exists an alternative synthesis route for CDP-diacylglycerol that takes place in the endoplasmic reticulum. This second route may supplement this pathway. All membrane-localized enzymes are coloured dark green in the image. First, dihydroxyacetone phosphate (or glycerone phosphate) from glycolysis is used by the cytosolic enzyme glycerol-3-phosphate dehydrogenase [NAD(+)] to synthesize sn-glycerol 3-phosphate. Second, the mitochondrial outer membrane enzyme glycerol-3-phosphate acyltransferase esterifies an acyl-group to the sn-1 position of sn-glycerol 3-phosphate to form 1-acyl-sn-glycerol 3-phosphate (lysophosphatidic acid or LPA). Third, the enzyme 1-acyl-sn-glycerol-3-phosphate acyltransferase converts LPA into phosphatidic acid (PA or 1,2-diacyl-sn-glycerol 3-phosphate) by esterifying an acyl-group to the sn-2 position of the glycerol backbone. PA is then transferred to the inner mitochondrial membrane to continue cardiolipin synthesis. Fourth, magnesium-dependent phosphatidate cytidylyltransferase catalyzes the conversion of PA into CDP-diacylglycerol. Fifth, CDP-diacylglycerol--glycerol-3-phosphate 3-phosphatidyltransferase synthesizes phosphatidylglycerophosphate (PGP). Sixth, phosphatidylglycerophosphatase and protein-tyrosine phosphatase dephosphorylates PGP to form phosphatidylglycerol (PG). Last, cardiolipin synthase catalyzes the synthesis of cardiolipin by transferring a phosphatidyl group from a second CDP-diacylglycerol to PG. It requires a divalent metal cation cofactor.

Proteins:
Glycerol-3-phosphate dehydrogenase [NAD(+)], cytoplasmic (GPD1, P21695); 1-Acyl-sn-glycerol-3-phosphate acyltransferase epsilon (AGPAT5, Q9NUQ2); Phosphatidate cytidylyltransferase 2 (CDS2, O95674); CDP-diacylglycerol--glycerol-3-phosphate 3-phosphatidyltransferase, mitochondrial (PGS1, Q32NB8); Phosphatidylglycerophosphatase and protein-tyrosine phosphatase 1 (PTPMT1, Q8WUK0); Cardiolipin synthase (CRLS1, Q9UJA2); Glycerol-3-phosphate acyltransferase

Genes in the diagram:
GPAM

Metabolites:
Coenzyme A; Cytidine monophosphate; Cytidine triphosphate; Dihydroxyacetone phosphate; Eicosanoyl-CoA; Glycerol 3-phosphate; Hydrogen Ion; Isotridecanoyl-CoA; LysoPA(i-13:0/0:0); NAD; NADH; PG(16:0/16:0); Phosphate; Pyrophosphate; Water

Reactions among these elements:
1. Dihydroxyacetone phosphate + NADH => Glycerol 3-phosphate + NAD; enzyme: Glycerol-3-phosphate dehydrogenase [NAD(+)], cytoplasmic (GPD1)
2. Isotridecanoyl-CoA + Glycerol 3-phosphate => Coenzyme A + LysoPA(i-13:0/0:0); enzyme: Glycerol-3-phosphate acyltransferase (GPAM)

References:
PMID 16678169, PMID 21173190, PMID 22409430, PMID 18238778, PMID 16460752